EMBL GEMs Bhargavaea cecembensis B C2: Lipids
Organism: Bhargavaea cecembensis B C2
6 reactions and 7 genes.
The model file names no subsystems; reactions are grouped by the subsystem or pathway that their identifiers have in BiGG, VMH, KEGG or MetaCyc, so a group may be only a fragment of its pathway.

reaction | equation | compartment | EC | gene rule | PMID
Acetyl CoA C acyltransferase  decanoyl CoA | Acetyl-CoA + Decanoyl CoA <-> 3-Oxododecanoyl-CoA + CoA | cytosol | 2.3.1.16 | WP_040224661.1 | -
Acetyl CoA C acyltransferase  dodecanoyl CoA | Acetyl-CoA + Dodecanoyl CoA n C120CoA <-> 3-Oxotetradecanoyl-CoA + CoA | cytosol | - | WP_040224661.1 | -
Acyl CoA dehydrogenase  2 methylbutnoyl CoA | O2 + 2 2-Methylbutanoyl-CoA -> 2 H2O + 2 Trans-2-Methylbut-2-enoyl-CoA | cytosol | 1.3.99.2 | WP_040224659.1 or WP_040228827.1 or WP_052455582.1 | -
Acyl CoA dehydrogenase  decanoyl CoA | NAD+ + Decanoyl CoA <-> Trans-Dec-2-enoyl-CoA + H+ + NADH | cytosol | 1.1.1, 1.3.99.3 | WP_040227588.1 or WP_040227590.1 | -
Acyl CoA dehydrogenase  dodecanoyl CoA | NAD+ + Dodecanoyl CoA n C120CoA <-> H+ + NADH + Trans Dodec 2 enoyl CoA | cytosol | - | WP_040227588.1 or WP_040227590.1 | -
3 hydroxyacyl CoA dehydrogenase | NAD+ + 3-Hydroxy-2-methylpropanoate -> H+ + NADH + S Methylmalonate semialdehyde | cytosol | - | WP_040224662.1 | -